Cardiolipin Biosynthesis CL(i-12:0/i-22:0/i-15:0/18:2(9Z,11Z)) (SMP0054455, PW055363)

Organism: Homo sapiens
Category: Disease

Summary
Cardiolipin (CL) is an important component of the inner mitochondrial membrane where it constitutes about 20% of the total lipid composition. It is essential for the optimal function of numerous enzymes that are involved in mitochondrial energy metabolism. (Wikipedia) Cardiolipin biosynthesis occurs mainly in the mitochondria, but there also exists an alternative synthesis route for CDP-diacylglycerol that takes place in the endoplasmic reticulum. This second route may supplement this pathway. All membrane-localized enzymes are coloured dark green in the image. First, dihydroxyacetone phosphate (or glycerone phosphate) from glycolysis is used by the cytosolic enzyme glycerol-3-phosphate dehydrogenase [NAD(+)] to synthesize sn-glycerol 3-phosphate. Second, the mitochondrial outer membrane enzyme glycerol-3-phosphate acyltransferase esterifies an acyl-group to the sn-1 position of sn-glycerol 3-phosphate to form 1-acyl-sn-glycerol 3-phosphate (lysophosphatidic acid or LPA). Third, the enzyme 1-acyl-sn-glycerol-3-phosphate acyltransferase converts LPA into phosphatidic acid (PA or 1,2-diacyl-sn-glycerol 3-phosphate) by esterifying an acyl-group to the sn-2 position of the glycerol backbone. PA is then transferred to the inner mitochondrial membrane to continue cardiolipin synthesis. Fourth, magnesium-dependent phosphatidate cytidylyltransferase catalyzes the conversion of PA into CDP-diacylglycerol. Fifth, CDP-diacylglycerol--glycerol-3-phosphate 3-phosphatidyltransferase synthesizes phosphatidylglycerophosphate (PGP). Sixth, phosphatidylglycerophosphatase and protein-tyrosine phosphatase dephosphorylates PGP to form phosphatidylglycerol (PG). Last, cardiolipin synthase catalyzes the synthesis of cardiolipin by transferring a phosphatidyl group from a second CDP-diacylglycerol to PG. It requires a divalent metal cation cofactor. Newly synthesized cardiolipins undergo remodeling, a process carried out by the enzyme tafazzin. A mutated tafazzin gene disrupts this post-synthetic remodeling and causes Barth syndrome (BTHS), an X-linked human disease (PMID: 16973164). BTHS patients seem to lack acyl specificity and consequently, many potential cardiolipin species can exist (PMID: 16226238).

Reactions
1. NADH + Dihydroxyacetone phosphate + Hydrogen Ion => NAD + Glycerol 3-phosphate; enzyme: Glycerol-3-phosphate dehydrogenase [NAD(+)], cytoplasmic (GPD1)
2. Isododecanoyl-CoA + Glycerol 3-phosphate => Coenzyme A + LPA(i-12:0/0:0); enzyme: Glycerol-3-phosphate acyltransferase 1, mitochondrial (GPAM)
3. LPA(i-12:0/0:0) + Isodocosanoyl-CoA => Coenzyme A + PA(i-12:0/i-22:0); enzyme: 1-acyl-sn-glycerol-3-phosphate acyltransferase epsilon (AGPAT5)
4. PA(i-12:0/i-22:0) + Cytidine triphosphate => CDP-DG(i-12:0/i-22:0) + Pyrophosphate; enzyme: Phosphatidate cytidylyltransferase 2 (CDS2); EC 2.7.7.41
5. CDP-DG(i-12:0/i-22:0) + Glycerol 3-phosphate => Cytidine monophosphate + PGP(i-12:0/i-22:0); enzyme: CDP-diacylglycerol--glycerol-3-phosphate 3-phosphatidyltransferase, mitochondrial (PGS1); EC 2.7.8.5
6. Water + PGP(i-12:0/i-22:0) => PG(i-12:0/i-22:0) + Phosphate; enzyme: Phosphatidylglycerophosphatase and protein-tyrosine phosphatase 1 (PTPMT1)
7. PG(i-12:0/i-22:0) + CDP-DG(i-15:0/18:2(9Z,11Z)) => Cytidine monophosphate + CL(i-12:0/i-22:0/i-15:0/18:2(9Z,11Z)); enzyme: Cardiolipin synthase (CRLS1)

Linked pathways
Glycolysis via Dihydroxyacetone phosphate

Proteins
Phosphatidate cytidylyltransferase 2 (CDS2, O95674); Cardiolipin synthase (CRLS1, Q9UJA2); CDP-diacylglycerol--glycerol-3-phosphate 3-phosphatidyltransferase, mitochondrial (PGS1, Q32NB8); Glycerol-3-phosphate acyltransferase 1, mitochondrial (GPAM, Q9HCL2); Glycerol-3-phosphate dehydrogenase [NAD(+)], cytoplasmic (GPD1, P21695); Phosphatidylglycerophosphatase and protein-tyrosine phosphatase 1 (PTPMT1, Q8WUK0); 1-acyl-sn-glycerol-3-phosphate acyltransferase epsilon (AGPAT5, Q9NUQ2)

Metabolites
CDP-DG(i-12:0/i-22:0); CDP-DG(i-15:0/18:2(9Z,11Z)); CL(i-12:0/i-22:0/i-15:0/18:2(9Z,11Z)); Coenzyme A; Cytidine monophosphate; Cytidine triphosphate; Dihydroxyacetone phosphate; Glycerol 3-phosphate; Hydrogen Ion; Isodocosanoyl-CoA; Isododecanoyl-CoA; LPA(i-12:0/0:0); NAD; NADH; PA(i-12:0/i-22:0); PG(i-12:0/i-22:0); PGP(i-12:0/i-22:0); Phosphate; Pyrophosphate; Water

References
PMID 16678169, PMID 21173190, PMID 22409430, PMID 18238778, PMID 16460752, PMID 24549054, PMID 7772607, PMID 14702039, PMID 17974005